One subsystem of Gut microbiome atlas model msp_0877, a genome-scale metabolic model of Massiliomicrobiota timonensis (metagenomic species pangenome msp_0877): 8 reactions.
The model file names no subsystems; reactions are grouped by the subsystem or pathway that their identifiers have in BiGG, VMH, KEGG or MetaCyc, so a group may be only a fragment of its pathway.

- ATP + Pyruvate + H2CO3 <=> ADP + Phosphate + Oxaloacetate + H+ in the cytosol. Pyruvate:carbon-dioxide ligase (ADP-forming) (EC 6.4.1.1), no gene assigned.
- H2O + Acetyl-CoA + Oxaloacetate => CoA + H+ + Citrate in the cytosol. Citrate oxaloacetate-lyase ((pro-3S)-CH2COO- -> acetyl-CoA) (EC 2.3.3.1, 2.3.3.3, 4.1.3.7), no gene assigned.
- Citrate <=> H2O + cis-Aconitate in the cytosol. citrate hydro-lyase (EC 4.2.1.3, 4.2.1.4), no gene assigned.
- Isocitrate <=> H2O + cis-Aconitate in the cytosol. isocitrate hydro-lyase (EC 4.2.1.3), no gene assigned.
- NAD + Isocitrate => NADH + CO2 + 2-Oxoglutarate in the cytosol. Isocitrate:NAD+ oxidoreductase (decarboxylating) (EC 1.1.1.41, 1.1.1.286), no gene assigned.
- CoA + 2-Oxoglutarate + 2 Oxidizedferredoxin => CO2 + 2 H+ + Succinyl-CoA + 2 Reducedferredoxin in the cytosol. 2-oxoglutarate:ferredoxin oxidoreductase (decarboxylating) (EC 1.2.7.3), no gene assigned.
- L-Malate <=> H2O + Fumarate in the cytosol. (S)-Malate hydro-lyase (EC 4.2.1.2), no gene assigned.
- Succinate + Q <=> Fumarate + QH2 in the cytosol. Succinate:ubiquinone oxidoreductase (EC 1.3.5.1), no gene assigned.

Subsystem: Citrate cycle (TCA cycle)